One subsystem of AGORA2 Acinetobacter baumannii AB4A3, a genome-scale metabolic model of Acinetobacter baumannii AB4A3, version 2.01: 22 reactions and 24 genes.

- O-Acetyl-L-homoserine + Reduced thioredoxin + thiosulfate(2-) <=> Acetate + H+ + L-homocysteine + Sulfite + Oxidized thioredoxin in the cytosol. O-Acetyl-L-homoserine acetate-lyase (EC 2.5.1.49), encoded by B821_RS0107990 or B821_RS0107525.
- O-Acetyl-L-serine + Reduced thioredoxin + thiosulfate(2-) <=> Acetate + L-cysteine + H+ + Sulfite + Oxidized thioredoxin in the cytosol. cysteine synthase (Thiosulfate) (EC 2.5.1.47), encoded by B821_RS0116185.
- L-cysteine + H2O => Hydrogen sulfide + Ammonium + Pyruvate in the cytosol. Cysteine Desulfhydrase (EC 4.4.1.1), encoded by B821_RS0102670.
- O-Acetyl-L-homoserine + Hydrogen sulfide => Acetate + H+ + L-homocysteine in the cytosol. O-acetylhomoserine (thiol)-lyase (EC 2.5.1.49), encoded by 1222032.3.1484.peg or 1222032.3.1575.peg.
- S-Adenosyl-L-homocysteine + H2O <=> Adenosine + L-homocysteine in the cytosol. Adenosylhomocysteinase (EC 3.3.1.1), encoded by B821_RS0113420.
- L-homocysteine + L-serine => L-cystathionine + H2O in the cytosol. Cystathionine Beta-Synthase (EC 4.2.1.22), encoded by 1222032.3.1693_7.peg or 1222032.3.3178_5.peg.
- L-cystathionine + H2O => L-homocysteine + Ammonium + Pyruvate in the cytosol. cystathionine b-lyase (EC 4.4.1.8), encoded by 1222032.3.524_18.peg.
- S-Adenosyl-L-methionine + L-homocysteine => S-Adenosyl-L-homocysteine + H+ + L-methionine in the cytosol. homocysteine S-methyltransferase (EC 2.1.1.10), encoded by 1222032.3.2530.peg.
- 5 Methyltetrahydropteroyltri L glutamate + S-Adenosyl-L-homocysteine + H+ <=> S-Adenosyl-L-methionine + Tetrahydropteroyltri L glutamate in the cytosol. Methyltransferase (EC 2.1.1.-), encoded by B821_RS0111995.
- S-Adenosyl-L-homocysteine + H2O <=> Adenine + S-Ribosyl-L-homocysteine in the cytosol. S-adenosylhomocysteine nucleosidase reversible (EC 3.2.2.9), encoded by B821_RS0114175 and B821_RS0114175.
- ATP + H2O + L-methionine => S-Adenosyl-L-methionine + phosphate + Diphosphate in the cytosol. Methionine Adenosyltransferase (EC 2.5.1.6), encoded by B821_RS0116900.
- L-Methionine Sulfoxide + Reduced thioredoxin <=> H2O + L-methionine + Oxidized thioredoxin in the cytosol. L-methionine-S-oxide reductase, reversible (EC 1.8.4.13, 1.8.4.14), encoded by B821_RS0110910.
- L-homocysteine + S-Methyl-L-methionine => H+ + 2 L-methionine in the cytosol. Homocysteine Methyltransferase (EC 2.1.1.10), encoded by B821_RS0112825.
- 5-Methyltetrahydrofolate + L-homocysteine => H+ + L-methionine + 5,6,7,8-Tetrahydrofolate in the cytosol. Methionine Synthase (EC 2.1.1.13), encoded by 1222032.3.856.peg.
- 5 Methyltetrahydropteroyltri L glutamate + L-homocysteine => L-methionine + Tetrahydropteroyltri L glutamate in the cytosol. 5 methyltetrahydropteroyltriglutamate homocysteine S methyltransferase (EC 2.1.1.14), encoded by 1222032.3.2366_18.peg.
- O-Acetyl-L-serine + Hydrogen sulfide => Acetate + L-cysteine + H+ in the cytosol. cysteine synthase (EC 2.5.1.47), encoded by 1222032.3.1693_7.peg or 1222032.3.3178_5.peg.
- Hydrogen sulfide + O-Succinyl-L-homoserine => H+ + L-homocysteine + Succinate in the cytosol. O-succinylhomoserine lyase (H2S), irreversible (EC 4.2.99.9), encoded by B821_RS0107525 or B821_RS0107990.
- L-homoserine + Succinyl-CoA => CoA + O-Succinyl-L-homoserine in the cytosol. homoserine O-succinyltransferase (EC 2.3.1.46), encoded by 1222032.3.3418.peg.
- Phosphoadenosine phosphosulfate + Reduced thioredoxin => 2 H+ + adenosine 3,5-bismonophosphate(4-) + Sulfite + Oxidized thioredoxin in the cytosol. RE3009C, encoded by B821_RS0111075 and B821_RS0111075.
- Acetyl-CoA + L-serine => O-Acetyl-L-serine + CoA in the cytosol. Serine acetyltransferase (EC 2.3.1.30), encoded by 1222032.3.1371_1.peg or 1222032.3.1425_1.peg.
- 2-keto-4-methylthiobutyrate + L-glutamate => 2-Oxoglutarate + L-methionine in the cytosol. 2-keto-4-methylthiobutyrate transamination (EC 2.6.1.5, 2.6.1.57), encoded by B821_RS0102280.
- L-serine => Ammonium + Pyruvate in the cytosol. L-Serine Ammonia-Lyase Ec:4.3.1.17, encoded by B821_RS0115340 and B821_RS0115340.

Genes: B821_RS0111995, B821_RS0113420, B821_RS0114175, 1222032.3.1484.peg, 1222032.3.1575.peg, B821_RS0107990, B821_RS0107525, B821_RS0102670, 1222032.3.1693_7.peg, 1222032.3.3178_5.peg, B821_RS0116185, 1222032.3.524_18.peg, 1222032.3.2530.peg, B821_RS0112825, 1222032.3.3418.peg, B821_RS0116900, 1222032.3.856.peg, B821_RS0110910, 1222032.3.2366_18.peg, B821_RS0111075, 1222032.3.1371_1.peg, 1222032.3.1425_1.peg, B821_RS0102280, B821_RS0115340

Subsystem: Methionine and cysteine metabolism